Path2Models BMID000000142104: Lipopolysaccharide biosynthesis
Organism: Nonlabens dokdonensis (strain DSM 17205 / KCTC 12402 / DSW-6)
12 reactions and 14 genes.
The model assigns no subsystems; reactions are grouped by the KEGG pathway of their KEGG reaction, so a group may be only a fragment of its pathway. Arrows are two-way because the pipeline did not curate directions.

- (KDO)2-(lauroyl)-lipid IVA + holo-[acyl-carrier protein] ⇌ a dodecanoyl-[acp] + (KDO)2-lipid IVA in the intracellular. R05146 (EC 2.3.1.-), encoded by DDD_3008.
- H(+) + CMP + (KDO)2-lipid IVA ⇌ (KDO)-lipid IVA + CMP-3-deoxy-D-manno-octulosonate in the intracellular. CMP-3-deoxy-D-manno-oct-2-ulosonate:(KDO)-lipid IVA 3-deoxy-D-manno-oct-2-ulosonate transferase (EC 2.4.99.13), encoded by DDD_1171.
- H(+) + diphosphate(3-) + CMP-3-deoxy-D-manno-octulosonate ⇌ CTP(3-) + 3-deoxy-D-manno-octulosonate in the intracellular. CTP:3-deoxy-D-manno-octulosonate cytidylyltransferase (EC 2.7.7.38), encoded by DDD_2621 or DDD_3545.
- phosphate + 3-deoxy-D-manno-octulosonate ⇌ 8-phosphonato-3-deoxy-D-manno-oct-2-ulosonate(3-) + H2O in the intracellular. 3-Deoxy-D-manno-octulosonate-8-phosphate 8-phosphohydrolase (EC 3.1.3.45), encoded by DDD_3382.
- D-arabinose 5-phosphate + H2O + phosphoenolpyruvate ⇌ 8-phosphonato-3-deoxy-D-manno-oct-2-ulosonate(3-) + phosphate in the intracellular. phosphoenolpyruvate:D-arabinose-5-phosphate C-(1-carboxyvinyl)transferase (phosphate-hydrolysing, 2-carboxy-2-oxoethyl-forming) (EC 2.5.1.55, 4.1.2.16), encoded by DDD_0308.
- H(+) + (KDO)-lipid IVA + CMP ⇌ lipid IVA(4-) + CMP-3-deoxy-D-manno-octulosonate in the intracellular. CMP-3-deoxy-D-manno-oct-2-ulosonate:lipid IVA 3-deoxy-D-manno-oct-2-ulosonate transferase (EC 2.4.99.12), encoded by DDD_1171.
- H(+) + lipid IVA(4-) + ADP ⇌ lipid A disaccharide + ATP in the intracellular. ATP:2,3,2',3'-tetrakis(3-hydroxytetradecanoyl)-D-glucosaminyl-beta-D-1,6-glucosaminyl-alpha-phosphate 4-O'-phosphotransferase (EC 2.7.1.130), encoded by DDD_0587.
- H(+) + lipid A disaccharide + UDP ⇌ UDP-2,3-bis(3-hydroxytetradecanoyl)-D-glucosamine(2-) + lipid X(2-) in the intracellular. UDP-2,3-bis(3-hydroxytetradecanoyl)glucosamine:2,3-bis-(3-hydroxytetradecanoyl)-alpha-D-glucosaminyl-1-phosphate 2,3-bis(3-hydroxytetradecanoyl)-glucosaminyltransferase (EC 2.4.1.182), encoded by DDD_2034.
- 2 H(+) + lipid X(2-) + UMP(2-) ⇌ UDP-2,3-bis(3-hydroxytetradecanoyl)-D-glucosamine(2-) + H2O in the intracellular. UDP-2,3-bis[(3R)-3-hydroxymyristoyl]-alpha-D-glucosamine 2,3-bis[(3R)-3-hydroxymyristoyl]-beta-D-glucosaminyl 1-phosphate phosphohydrolase (EC 3.6.1.54), encoded by DDD_1644.
- UDP-2,3-bis(3-hydroxytetradecanoyl)-D-glucosamine(2-) + holo-[acyl-carrier protein] ⇌ (3R)-3-Hydroxytetradecanoyl-[acyl-carrier protein] + UDP-3-O-[(3R)-3-hydroxytetradecanoyl]-D-glucosamine(1-) in the intracellular. (3R)-3-hydroxymyristoyl-[acyl-carrier protein]:UDP-3-O-[(3R)-3-hydroxymyristoyl]-alpha-D-glucosamine N-acetyltransferase (EC 2.3.1.191), encoded by DDD_2878 or DDD_2882 or DDD_3220.
- UDP-3-O-[(3R)-3-hydroxytetradecanoyl]-N-acetyl-alpha-D-glucosamine + holo-[acyl-carrier protein] ⇌ (3R)-3-Hydroxytetradecanoyl-[acyl-carrier protein] + UDP-N-acetyl-alpha-D-glucosamine(2-) in the intracellular. (R)-3-Hydroxytetradecanoly-[acyl-carrier-protein]:UDP-N-acetyl-glucosamine 3-O-(3-hydroxytetradecanoyl)transferase (EC 2.3.1.129), encoded by DDD_2880.
- H2O + UDP-3-O-[(3R)-3-hydroxytetradecanoyl]-N-acetyl-alpha-D-glucosamine ⇌ UDP-3-O-[(3R)-3-hydroxytetradecanoyl]-D-glucosamine(1-) + acetate in the intracellular. UDP-3-O-[(3R)-3-hydroxymyristoyl]-N-acetylglucosamine amidohydrolase (EC 3.5.1.108), encoded by DDD_2879.